Nitrogen metabolism in an organism or community that the file does not name
Subsystem of ModelinRefCondition_pgp184_6_9_12_15_c (bgoli/cbmpy-dev), a genome-scale metabolic model of an organism or community that the file does not name. It holds 5 reactions.
The model file names no subsystems; reactions are grouped by the subsystem or pathway that their identifiers have in BiGG, VMH, KEGG or MetaCyc, so a group may be only a fragment of its pathway.

reaction | equation | compartment | EC | gene rule | PMID
NAR_syn: ferredoxin-nitrate reductase | 2 H+ + 2 Reduced ferredoxin + Nitrate → H2O + 2 Oxidized ferredoxin + Nitric acid | cytosol | 1.7.7.2 | - | -
NOR_syn: Ferredoxin-Nitrite Reductase | 8 H+ + 6 Reduced ferredoxin + Nitric acid → 2 H2O + Ammonium + 6 Oxidized ferredoxin | cytosol | 1.7.7.1 | - | -
CYNTAH: Cyanate aminohydrolase | 3 H+ + Bicarbonate + Cyanate → 2 CO2 + Ammonium | cytosol | 4.2.1.104 | - | -
GLMS_syn: L-glutamate_ferredoxin oxidoreductase | 2 H+ + 2-Oxoglutarate + L-Glutamine + 2 Reduced ferredoxin → 2 L-Glutamate + 2 Oxidized ferredoxin | cytosol | 1.4.7.1 | - | -
GLYCL_2: glycine cleavage system, cytosol | NADH + CO2 + Ammonium + 5,10-Methylenetetrahydrofolate → NAD+ + 5,6,7,8-Tetrahydrofolate + Glycine | cytosol | 1.4.4.2, 1.8.1.4, 2.1.2.10 | - | -